Starch and sucrose metabolism in Lactiplantibacillus plantarum
Subsystem of Lactobacillus plantarum strain CGMCC 8198 (Tjmoutinho/Lactobacillus), a genome-scale metabolic model of Lactiplantibacillus plantarum. It holds 8 reactions and 11 genes.
The model file names no subsystems; reactions are grouped by the subsystem or pathway that their identifiers have in BiGG, VMH, KEGG or MetaCyc, so a group may be only a fragment of its pathway.

- ATP + Glucose-1-phosphate <-> PPi + ADPglucose in the cytosol. ATP:alpha-D-glucose-1-phosphate adenylyltransferase (EC 2.7.7.27), encoded by 1590_._308_._peg_._497 and 1590_._308_._peg_._498.
- Phosphate + TRHL <-> D-Glucose + beta-D-Glucose 1-phosphate in the cytosol. alpha,alpha-Trehalose:orthophosphate beta-D-glucosyltransferase (EC 2.4.1.64), encoded by 1590_._308_._peg_._1273 or 1590_._308_._peg_._1680.
- Phosphate + Maltose <-> D-Glucose + beta-D-Glucose 1-phosphate in the cytosol. Maltose:phosphate 1-beta-D-glucosyltransferase (EC 2.4.1.8), encoded by 1590_._308_._peg_._1273 or 1590_._308_._peg_._1680.
- H2O + Trehalose 6-phosphate <-> D-Glucose + D-glucose-6-phosphate in the cytosol. alpha,alpha-Trehalose-6-phosphate phosphoglucohydrolase (EC 3.2.1.122, 3.2.1.93), encoded by 1590_._308_._peg_._2079.
- H2O + Amylotriose <-> D-Glucose + Maltose in the cytosol. Maltodextrin glucosidase (maltotriose) (EC 2.4.1.8, 3.2.1.20), encoded by 1590_._308_._peg_._1673 or 1590_._308_._peg_._1688 or 1590_._308_._peg_._1691.
- H2O + Maltose -> 2 D-Glucose in the cytosol. maltose glucohydrolase (EC 3.2.1.20), encoded by 1590_._308_._peg_._1673 or 1590_._308_._peg_._1688 or 1590_._308_._peg_._1691.
- beta-D-Glucose 1-phosphate <-> beta-D-Glucose 6-phosphate in the cytosol. beta-D-Glucose 1-phosphate 1,6-phosphomutase (EC 5.4.2.6), encoded by (1590_._308_._peg_._504 or 1590_._308_._peg_._532) or (1590_._308_._peg_._504 or 1590_._308_._peg_._532).
- H+ + Glucose-1-phosphate + 1,3-Bisphospho-D-glycerate <-> 3-Phosphoglycerate + alpha-D-glucose-1,6-biphosphate in the cytosol. 3-phospho-D-glyceroyl-phosphate:alpha-D-glucose-1-phosphate 6-phosphotransferase (EC 2.7.1.106), encoded by 1590_._308_._peg_._1422.